One subsystem of Lactobacillus pontis DSM 8475 (Tjmoutinho/Lactobacillus), a genome-scale metabolic model of Limosilactobacillus pontis DSM 8475: 8 reactions and 10 genes.
The model file names no subsystems; reactions are grouped by the subsystem or pathway that their identifiers have in BiGG, VMH, KEGG or MetaCyc, so a group may be only a fragment of its pathway.

1. (S)-2-Methyl-3-oxopropanoyl-CoA:pyruvate carboxyltransferase, EC 2.1.3.1
   Pyruvate + D-methylmalonyl-CoA <=> Oxaloacetate + Propionyl-CoA  (cytosol)
   Genes: 1423794_._3_._peg_._1491

2. Malonyl-CoA:pyruvate carboxytransferase, EC 2.1.3.1
   Pyruvate + Malonyl-CoA <=> Acetyl-CoA + Oxaloacetate  (cytosol)
   Genes: 1423794_._3_._peg_._1491

3. propanoyl-CoA:phosphate propanoyltransferase, EC 2.3.1.-, 2.3.1.222, 2.3.1.8
   Phosphate + Propionyl-CoA <=> CoA + Propionyl phosphate  (cytosol)
   Genes: 1423794_._3_._peg_._21

4. ATP:propanoate phosphotransferase, EC 2.7.2.1, 2.7.2.15
   ATP + Propionate <=> ADP + Propionyl phosphate  (cytosol)
   Genes: 1423794_._3_._peg_._55

5. 3-oxopropanoate:NADP+ oxidoreductase (CoA-malonylating), EC 1.2.1.-, 1.2.1.18, 1.2.1.75
   NADP + CoA + 3-Oxopropanoate <=> NADPH + H+ + Malonyl-CoA  (cytosol)
   Genes: 1423794_._3_._peg_._770

6. Propane-1,3-diol:NAD+ 1-oxidoreductase, EC 1.1.1.1, 1.1.1.202
   NADH + H+ + Propanal <=> NAD + Optal  (cytosol)
   Genes: 1423794_._3_._peg_._610

7. 2-Hydroxybutyrate:NAD+ oxidoreductase, EC 1.1.1.27
   NAD + 2-Hydroxybutyrate <=> NADH + H+ + 2-Oxobutyrate  (cytosol)
   Genes: 1423794_._3_._peg_._1437 or 1423794_._3_._peg_._1540 or 1423794_._3_._peg_._396 or 1423794_._3_._peg_._846 or 1423794_._3_._peg_._959

8. propanoyl-CoA:formate C-propanoyltransferase, EC 2.3.1.-, 2.3.1.54
   CoA + 2-Oxobutyrate => Formate + Propionyl-CoA  (cytosol)

Subsystem: Propanoate metabolism